One subsystem of output_orthofinder_from_UTI89 (PaulineGHG/aucomana), a genome-scale metabolic model of an organism or community that the file does not name: 4 reactions and 5 genes.

- nicotinamide + H2O => ammonium + nicotinate in the cytosol. pyrazinamidase/nicotinamidase, encoded by (ECIAI1_1831) or (ECIAI1_1056).
- nicotinate + ATP + 5-phospho-α-D-ribose 1-diphosphate + H2O => ADP + phosphate + β-nicotinate D-ribonucleotide + diphosphate in the cytosol. nicotinate phosphoribosyltransferase, encoded by ECIAI1_0972.
- β-nicotinate D-ribonucleotide + ATP + H+ => nicotinate adenine dinucleotide + diphosphate in the cytosol. nicotinate-nucleotide adenylyltransferase, encoded by ECIAI1_0623.
- ATP + L-glutamine + nicotinate adenine dinucleotide + H2O => H+ + L-glutamate + AMP + diphosphate + NAD+ in the cytosol. NH(3)-dependent NAD(+) synthetase, encoded by ECIAI1_1801.

Genes: ECIAI1_1801, ECIAI1_0623, ECIAI1_1831, ECIAI1_1056, ECIAI1_0972

Subsystem: NAD salvage pathway V (PNC V cycle)